One subsystem of Path2Models BMID000000140398, a genome-scale metabolic model of Spirochaeta thermophila (strain ATCC 49972 / DSM 6192 / RI 19.B1): 3 reactions and 5 genes.
The model assigns no subsystems; reactions are grouped by the KEGG pathway of their KEGG reaction, so a group may be only a fragment of its pathway. Arrows are two-way because the pipeline did not curate directions.

1. 6-phospho-D-gluconate:NADP+ 2-oxidoreductase (decarboxylating), EC 1.1.1.-, 1.1.1.44
   CO(2) + D-ribulose 5-phosphate(2-) + NADPH <-> 6-phosphonatooxy-D-gluconate + NADP(+)  (intracellular)
   Genes: STHERM_c04150 or MetaCyc_GI3Y_415_MONOMER
   KEGG R01528

2. D-glucose-6-phosphate:NADP+ 1-oxidoreductase, EC 1.1.1.49
   H(+) + 6-O-phosphono-D-glucono-1,5-lactone + NADPH <-> NADP(+) + beta-D-glucose 6-phosphate(2-)  (intracellular)
   Genes: STHERM_c20000 or MetaCyc_GI3Y_1999_MONOMER
   KEGG R00835, R02736

3. Isocitrate:NADP+ oxidoreductase (decarboxylating), EC 1.1.1.42
   CO(2) + 2-oxoglutarate + NADPH <-> NADP(+) + isocitrate(3-)  (intracellular)
   Genes: STHERM_c18430
   KEGG R00267

Genes: STHERM_c04150, MetaCyc_GI3Y_415_MONOMER, STHERM_c20000, MetaCyc_GI3Y_1999_MONOMER, STHERM_c18430

Subsystem: Glutathione metabolism